Shewanella_halifaxensis_HAW-EB4_SEED_model (yw595/SEED): Mevalonate Branch of Isoprenoid Biosynthesis
Organism: Shewanella halifaxensis
9 reactions and 8 genes.

1. 1-Deoxy-D-xylulose-5-phosphate pyruvate-lyase (carboxylating) (rxn03909), EC 2.2.1.7
   Pyruvate + H+ + Glyceraldehyde3-phosphate => CO2 + 1-deoxy-D-xylulose5-phosphate  (cytosol)
   Genes: (peg.1390) or (peg.3052)

2. 1-Deoxy-D-xylulose-5-phosphate isomeroreductase (rxn03958), EC 1.1.1.267
   NADP + 2-C-methyl-D-erythritol4-phosphate <=> NADPH + H+ + 1-deoxy-D-xylulose5-phosphate  (cytosol)
   Genes: peg.2948

3. isopentenyl-diphosphate:NAD(P)+ oxidoreductase (rxn04113), EC 1.17.1.2
   NADPH + H+ + 1-Hydroxy-2-methyl-2-butenyl 4-diphosphate => H2O + NADP + Isopentenyldiphosphate  (cytosol)
   Genes: peg.1127

4. di-trans,poly-cis-Decaprenyl-diphosphate:isopentenyl-diphosphate (rxn04308), EC 2.5.1.31
   7 Isopentenyldiphosphate + trans,trans,cis-Geranylgeranyl diphosphate => 7 PPi + Bactoprenyl diphosphate  (cytosol)
   Genes: peg.2950

5. Farnesyl diphosphate:Isopentenyl diphosphate farnesyl transferase (rxn03843), EC 2.5.1.-
   Isopentenyldiphosphate + Farnesyldiphosphate => PPi + trans,trans,cis-Geranylgeranyl diphosphate  (cytosol)
   Genes: peg.2950

6. dimethyallyl diphosphate:NADP+ oxidoreductase (rxn04996), EC 1.17.1.2
   NADPH + H+ + 1-Hydroxy-2-methyl-2-butenyl 4-diphosphate => H2O + NADP + DMAPP  (cytosol)
   Genes: peg.1127

7. CTP: 2-C-Methyl-D-erythritol 4-phosphate cytidylyltransferase (rxn03907), EC 2.7.7.60
   CTP + 2-C-methyl-D-erythritol4-phosphate <=> PPi + 4--cytidine5-diphospho-2-C-methyl-D-erythritol  (cytosol)
   Genes: peg.1217

8. ATP: 4-(Cytidine 5'-diphospho)-2-C-methyl-D-erythritol (rxn03908), EC 2.7.1.148
   ATP + 4--cytidine5-diphospho-2-C-methyl-D-erythritol <=> ADP + 2-phospho-4--cytidine5-diphospho-2-C-methyl-D-erythritol  (cytosol)
   Genes: peg.3185

9. 2-Phospho-4-(cytidine 5'-diphospho)-2-C-methyl-D-erythritol (rxn03910), EC 4.6.1.12
   2-phospho-4--cytidine5-diphospho-2-C-methyl-D-erythritol <=> CMP + 2-C-methyl-D-erythritol2-4-cyclodiphosphate  (cytosol)
   Genes: peg.1218

Genes: peg.1218, peg.1390, peg.3052, peg.3185, peg.2950, peg.1127, peg.2948, peg.1217